Pentose and glucuronate interconversions in an organism or community that the file does not name
Subsystem of unknown_taxon_SEED_model (freiburgermsu/CommScores), a genome-scale metabolic model of an organism or community that the file does not name. It holds 4 reactions and 12 genes.
The model file names no subsystems; reactions are grouped by the subsystem or pathway that their identifiers have in BiGG, VMH, KEGG or MetaCyc, so a group may be only a fragment of its pathway.

- ATP + D-Lyxulose -> ADP + H+ + D-Xylulose5-phosphate in the cytosol. ATP:D-xylulose 5-phosphotransferase (EC 2.7.1.17), encoded by PR2_S17_assembly.RAST.CDS.3727 or PR2_S17_assembly.RAST.CDS.3727_mRNA.
- UTP + Glucose-1-phosphate -> PPi + UDP-glucose in the cytosol. UTP:alpha-D-glucose-1-phosphate uridylyltransferase (EC 2.7.7.9), encoded by PR2_S17_assembly.RAST.CDS.423 or PR2_S17_assembly.RAST.CDS.423_mRNA.
- H2O + 2 NAD + UDP-glucose <-> 2 NADH + 3 H+ + UDPglucuronate in the cytosol. UDP glucose NAD plus 6 oxidoreductase (EC 1.1.1.22), encoded by PR2_S17_assembly.RAST.CDS.3781 or PR2_S17_assembly.RAST.CDS.3781_mRNA.
- H2O + NADP + 2,5-Dioxopentanoate -> NADPH + 2-Oxoglutarate + 2 H+ in the cytosol. 2,5-dioxopentanoate:NADP+ 5-oxidoreductase (EC 1.2.1.26, 1.2.1.3), encoded by PR2_S17_assembly.RAST.CDS.2286 or PR2_S17_assembly.RAST.CDS.2286_mRNA or PR2_S17_assembly.RAST.CDS.2936 or PR2_S17_assembly.RAST.CDS.2936_mRNA or PR2_S17_assembly.RAST.CDS.5114 or PR2_S17_assembly.RAST.CDS.5114_mRNA.

Genes: PR2_S17_assembly.RAST.CDS.3781, PR2_S17_assembly.RAST.CDS.3781_mRNA, PR2_S17_assembly.RAST.CDS.3727, PR2_S17_assembly.RAST.CDS.3727_mRNA, PR2_S17_assembly.RAST.CDS.423, PR2_S17_assembly.RAST.CDS.423_mRNA, PR2_S17_assembly.RAST.CDS.2286, PR2_S17_assembly.RAST.CDS.2286_mRNA, PR2_S17_assembly.RAST.CDS.2936, PR2_S17_assembly.RAST.CDS.2936_mRNA, PR2_S17_assembly.RAST.CDS.5114, PR2_S17_assembly.RAST.CDS.5114_mRNA